Metabolic pathways - Ursus maritimus (polar bear) (part 14 of 15)
KEGG pathway umr01100
Organism: Ursus maritimus (polar bear) (Eukaryotes > Animals > Mammals > Carnivora)
Derived from the reference map by orthology, which does not show that the pathway is active here.

## Further reactions
  Protein lysine <=> Protein N6-methyl-L-lysine. Protein lysine + S-Adenosyl-L-methionine <=> Protein N6-methyl-L-lysine + S-Adenosyl-L-homocysteine (R03875, EC 2.1.1.354, 2.1.1.355, 2.1.1.356, 2.1.1.357, 2.1.1.359, 2.1.1.360, 2.1.1.361, 2.1.1.364, 2.1.1.367, 2.1.1.370, 2.1.1.371, 2.1.1.60). Catalysed by [histone H3]-lysine9 N-methyltransferase (ecotropic virus integration site 1 protein): MECOM (103680825); [histone H3]-lysine4 N-trimethyltransferase ASH1L: ASH1L (103668369); [histone H3]-lysine4 N-trimethyltransferase MLL1: KMT2A (103662507); [histone H3]-lysine4 N-trimethyltransferase MLL2: KMT2D (103675622); [histone H3]-lysine4 N-trimethyltransferase MLL3: KMT2C (103660985); [histone H3]-lysine4 N-trimethyltransferase MLL5: KMT2E (103674714); [histone H3]-lysine9 N-trimethyltransferase SUV39H: SUV39H2 (103664189), SUV39H1 (103669105); [histone H3]-lysine9 N-trimethyltransferase EHMT: EHMT1 (103675323), EHMT2 (103682289); [histone H3]-lysine4 N-trimethyltransferase SETD1: SETD1A (103657933), SETD1B (103661268); [histone H3]-lysine36 N-trimethyltransferase: SETD2 (103675118); [histone H3]-lysine36 N-dimethyltransferase NSD2: NSD2 (103676545); [histone H3]-lysine4 N-dimethyltransferase / [histone H3]-lysine27 N-dimethyltransferase: NSD3 (103659130); [histone H3]-lysine4/36 N-trimethyltransferase SMYD: SMYD3 (103666923), SMYD1 (103671476), SMYD2 (103672523); [histone H3]-lysine79 N-trimethyltransferase: DOT1L (103681799); [histone H4]-lysine20 N-methyltransferase SETD8: KMT5A (103661256); [histone H3]-lysine27 N-trimethyltransferase EZH2: EZH2 (103668955); [histone H3]-lysine4 N-methyltransferase: SETD7 (103658074); [histone H3]-lysine9 N-trimethyltransferase PRDM2: PRDM2 (103666633); [histone H3]-lysine36 N-dimethyltransferase SETMAR: 103669600; [histone H3]-lysine4 N-trimethyltransferase MLL4: KMT2B (103682560); [histone H3]-lysine36 N-dimethyltransferase NSD1: NSD1 (103664453); [histone H3]-lysine27 N-trimethyltransferase EZH1: EZH1 (103672584); [histone H3]-lysine9 N-trimethyltransferase SETDB2: 103677615; calmodulin-lysine N-methyltransferase: CAMKMT (103671759); [histone H4]-lysine20 N-methyltransferase PRDM6: PRDM6 (103670579); [histone H3]-lysine4 N-trimethyltransferase PRDM7/9: PRDM7 (103673975); [histone H3]-lysine9 N-methyltransferase: PRDM16 (103678456).
  Protein N6-methyl-L-lysine <=> Protein N6,N6-dimethyl-L-lysine. S-Adenosyl-L-methionine + Protein N6-methyl-L-lysine <=> S-Adenosyl-L-homocysteine + Protein N6,N6-dimethyl-L-lysine (R04866, EC 2.1.1.354, 2.1.1.355, 2.1.1.356, 2.1.1.357, 2.1.1.359, 2.1.1.360, 2.1.1.362, 2.1.1.370, 2.1.1.371, 2.1.1.60). Catalysed by [histone H3]-lysine4 N-trimethyltransferase ASH1L: ASH1L; [histone H3]-lysine4 N-trimethyltransferase MLL1: KMT2A; [histone H3]-lysine4 N-trimethyltransferase MLL2: KMT2D; [histone H3]-lysine4 N-trimethyltransferase MLL3: KMT2C; [histone H3]-lysine4 N-trimethyltransferase MLL5: KMT2E; [histone H3]-lysine9 N-trimethyltransferase SUV39H: SUV39H2, SUV39H1; [histone H3]-lysine9 N-trimethyltransferase EHMT: EHMT1, EHMT2; [histone H3]-lysine4 N-trimethyltransferase SETD1: SETD1A, SETD1B; [histone H3]-lysine36 N-trimethyltransferase: SETD2; [histone H3]-lysine36 N-dimethyltransferase NSD2: NSD2; [histone H3]-lysine4 N-dimethyltransferase / [histone H3]-lysine27 N-dimethyltransferase: NSD3; [histone H3]-lysine4/36 N-trimethyltransferase SMYD: SMYD3, SMYD1, SMYD2; [histone H3]-lysine79 N-trimethyltransferase: DOT1L; [histone H4]-N-methyl-L-lysine20 N-methyltransferase: KMT5B (103679527), KMT5C (103680304); [histone H3]-lysine27 N-trimethyltransferase EZH2: EZH2; [histone H3]-lysine9 N-trimethyltransferase PRDM2: PRDM2; [histone H3]-lysine36 N-dimethyltransferase SETMAR: 103669600; [histone H3]-lysine4 N-trimethyltransferase MLL4: KMT2B; [histone H3]-lysine36 N-dimethyltransferase NSD1: NSD1; [histone H3]-lysine27 N-trimethyltransferase EZH1: EZH1; [histone H3]-lysine9 N-trimethyltransferase SETDB2: 103677615; calmodulin-lysine N-methyltransferase: CAMKMT; [histone H3]-lysine4 N-trimethyltransferase PRDM7/9: PRDM7.
  Protein N6,N6-dimethyl-L-lysine <=> Protein N6,N6,N6-trimethyl-L-lysine. S-Adenosyl-L-methionine + Protein N6,N6-dimethyl-L-lysine <=> S-Adenosyl-L-homocysteine + Protein N6,N6,N6-trimethyl-L-lysine (R04867, EC 2.1.1.354, 2.1.1.355, 2.1.1.356, 2.1.1.359, 2.1.1.360, 2.1.1.366, 2.1.1.60). Catalysed by [histone H3]-lysine4 N-trimethyltransferase ASH1L: ASH1L; [histone H3]-lysine4 N-trimethyltransferase MLL1: KMT2A; [histone H3]-lysine4 N-trimethyltransferase MLL2: KMT2D; [histone H3]-lysine4 N-trimethyltransferase MLL3: KMT2C; [histone H3]-lysine4 N-trimethyltransferase MLL5: KMT2E; [histone H3]-lysine9 N-trimethyltransferase SUV39H: SUV39H2, SUV39H1; [histone H3]-lysine9 N-trimethyltransferase EHMT: EHMT1, EHMT2; [histone H3]-N6,N6-dimethyl-lysine9 N-methyltransferase: SETDB1 (103667532); [histone H3]-lysine4 N-trimethyltransferase SETD1: SETD1A, SETD1B; [histone H3]-lysine36 N-trimethyltransferase: SETD2; [histone H3]-lysine36 N-dimethyltransferase NSD2: NSD2; [histone H3]-lysine4 N-dimethyltransferase / [histone H3]-lysine27 N-dimethyltransferase: NSD3; [histone H3]-lysine4/36 N-trimethyltransferase SMYD: SMYD3, SMYD1, SMYD2; [histone H3]-lysine79 N-trimethyltransferase: DOT1L; [histone H3]-lysine27 N-trimethyltransferase EZH2: EZH2; [histone H3]-lysine9 N-trimethyltransferase PRDM2: PRDM2; [histone H3]-lysine4 N-trimethyltransferase MLL4: KMT2B; [histone H3]-lysine36 N-dimethyltransferase NSD1: NSD1; [histone H3]-lysine27 N-trimethyltransferase EZH1: EZH1; [histone H3]-lysine9 N-trimethyltransferase SETDB2: 103677615; calmodulin-lysine N-methyltransferase: CAMKMT; [histone H3]-lysine4 N-trimethyltransferase PRDM7/9: PRDM7.
  Glutaminyl-tRNA <=> L-Glutamyl-tRNA(Gln). Glutaminyl-tRNA + L-Glutamate + Orthophosphate + ADP <=> L-Glutamyl-tRNA(Gln) + L-Glutamine + ATP + H2O (R03905, EC 6.3.5.7). Catalysed by aspartyl-tRNA(Asn)/glutamyl-tRNA(Gln) amidotransferase subunit A: QRSL1 (103675847); aspartyl-tRNA(Asn)/glutamyl-tRNA(Gln) amidotransferase subunit B: GATB (103658020); aspartyl-tRNA(Asn)/glutamyl-tRNA(Gln) amidotransferase subunit C: GATC (103678323).
  Chondroitin <=> Dermatan (R04104, EC 5.1.3.19). Catalysed by chondroitin-glucuronate 5-epimerase: DSEL (103658395), DSE (103663473).
  3-Hydroxyisovaleryl-CoA <=> 3-Methylcrotonyl-CoA. 3-Hydroxyisovaleryl-CoA <=> 3-Methylcrotonyl-CoA + H2O (R04137, EC 4.2.1.17). Catalysed by enoyl-CoA hydratase: ECHS1; enoyl-CoA hydratase / 3-hydroxyacyl-CoA dehydrogenase / 3,2-trans-enoyl-CoA isomerase: EHHADH; enoyl-CoA hydratase / long-chain 3-hydroxyacyl-CoA dehydrogenase: HADHA.
  2-Acyl-1-alkyl-sn-glycero-3-phosphate <=> 1-Alkyl-2-acylglycerol. 2-Acyl-1-alkyl-sn-glycero-3-phosphate + H2O <=> 1-Alkyl-2-acylglycerol + Orthophosphate (R04162, EC 3.1.3.4). Catalysed by phospholipid phosphatase: PLPP1, PLPP3, PLPP2.
  Globoside <=> alpha-D-Galactosyl-(1->4)-beta-D-galactosyl-(1->4)-beta-D-glucosyl-(1<->1)-ceramide. alpha-D-Galactosyl-(1->4)-beta-D-galactosyl-(1->4)-beta-D-glucosyl-(1<->1)-ceramide + N-Acetyl-D-galactosamine <=> Globoside + H2O (R04184, EC 3.2.1.52). Catalysed by hexosaminidase: HEXB, HEXA.
  alpha-D-Galactosyl-(1->4)-beta-D-galactosyl-(1->4)-beta-D-glucosyl-(1<->1)-ceramide <=> Lactosylceramide. alpha-D-Galactosyl-(1->4)-beta-D-galactosyl-(1->4)-beta-D-glucosyl-(1<->1)-ceramide + H2O <=> D-Galactose + Lactosylceramide (R03618, EC 3.2.1.22). Catalysed by alpha-galactosidase: GLA.
  (2S,3S)-3-Hydroxy-2-methylbutanoyl-CoA <=> 2-Methylacetoacetyl-CoA. (2S,3S)-3-Hydroxy-2-methylbutanoyl-CoA + NAD+ <=> 2-Methylacetoacetyl-CoA + NADH + H+ (R04203, EC 1.1.1.178, 1.1.1.35). Catalysed by 3-hydroxyacyl-CoA dehydrogenase: HADH; enoyl-CoA hydratase / 3-hydroxyacyl-CoA dehydrogenase / 3,2-trans-enoyl-CoA isomerase: EHHADH; 3-hydroxyacyl-CoA dehydrogenase / 3-hydroxy-2-methylbutyryl-CoA dehydrogenase: HSD17B10 (103675231).
  (2S,3S)-3-Hydroxy-2-methylbutanoyl-CoA <=> 2-Methylbut-2-enoyl-CoA. (2S,3S)-3-Hydroxy-2-methylbutanoyl-CoA <=> 2-Methylbut-2-enoyl-CoA + H2O (R04204, EC 4.2.1.17). Catalysed by enoyl-CoA hydratase: ECHS1; enoyl-CoA hydratase / 3-hydroxyacyl-CoA dehydrogenase / 3,2-trans-enoyl-CoA isomerase: EHHADH; enoyl-CoA hydratase / long-chain 3-hydroxyacyl-CoA dehydrogenase: HADHA.
  2-Methylbut-2-enoyl-CoA <=> (S)-2-Methylbutanoyl-CoA. (S)-2-Methylbutanoyl-CoA + Acceptor <=> 2-Methylbut-2-enoyl-CoA + Reduced acceptor (R03172, EC 1.3.8.1, 1.3.8.5, 1.3.8.7). Catalysed by butyryl-CoA dehydrogenase: ACADS; acyl-CoA dehydrogenase: ACADM; short-chain 2-methylacyl-CoA dehydrogenase: ACADSB.
  2-Aminoethylphosphonate <=> CMP-2-aminoethylphosphonate. CTP + 2-Aminoethylphosphonate <=> Diphosphate + CMP-2-aminoethylphosphonate (R04247, EC 2.7.7.14). Catalysed by ethanolamine-phosphate cytidylyltransferase: PCYT2.
  CMP-2-aminoethylphosphonate <=> Diacylglyceryl-2-aminoethylphosphonate. CMP-2-aminoethylphosphonate + 1,2-Diacyl-sn-glycerol <=> CMP + Diacylglyceryl-2-aminoethylphosphonate (R04920, EC 2.7.8.1). Catalysed by ethanolaminephosphotransferase: SELENOI; choline/ethanolamine phosphotransferase: CEPT1.
  trans-3-Hydroxy-L-proline <=> 1-Pyrroline-2-carboxylate. trans-3-Hydroxy-L-proline <=> 1-Pyrroline-2-carboxylate + H2O (R04374, EC 4.2.1.77). Catalysed by trans-L-3-hydroxyproline dehydratase: L3HYPDH (103672703).
  1-(1-Alkenyl)-sn-glycero-3-phosphoethanolamine <=> O-1-Alk-1-enyl-2-acyl-sn-glycero-3-phosphoethanolamine. Acyl-CoA + 1-(1-Alkenyl)-sn-glycero-3-phosphoethanolamine <=> CoA + O-1-Alk-1-enyl-2-acyl-sn-glycero-3-phosphoethanolamine (R04413, EC 2.3.1.121). Catalysed by lysophospholipid acyltransferase: LPCAT4.
  O-1-Alk-1-enyl-2-acyl-sn-glycero-3-phosphoethanolamine <=> 1-Alkyl-2-acylglycerophosphoethanolamine. 1-Alkyl-2-acylglycerophosphoethanolamine + 2 Ferrocytochrome b5 + Oxygen + 2 H+ <=> O-1-Alk-1-enyl-2-acyl-sn-glycero-3-phosphoethanolamine + 2 Ferricytochrome b5 + 2 H2O (R04571, EC 1.14.19.77). Catalysed by plasmanylethanolamine desaturase: 103669669.
  O-1-Alk-1-enyl-2-acyl-sn-glycero-3-phosphoethanolamine <=> 1-Alkenyl-2-acylglycerol. O-1-Alk-1-enyl-2-acyl-sn-glycero-3-phosphoethanolamine + CMP <=> 1-Alkenyl-2-acylglycerol + CDP-ethanolamine (R07384, EC 2.7.8.1). Catalysed by ethanolaminephosphotransferase: SELENOI; choline/ethanolamine phosphotransferase: CEPT1.
  O-1-Alk-1-enyl-2-acyl-sn-glycero-3-phosphoethanolamine <=> 2-Acyl-1-(1-alkenyl)-sn-glycero-3-phosphate. O-1-Alk-1-enyl-2-acyl-sn-glycero-3-phosphoethanolamine + H2O <=> 2-Acyl-1-(1-alkenyl)-sn-glycero-3-phosphate + Ethanolamine (R07385, EC 3.1.4.4). Catalysed by phospholipase D1/2: 103660447, PLD1; phospholipase D3/4: PLD3, PLD4.
  Phosphatidylinositol-3,4,5-trisphosphate <=> 1-Phosphatidyl-D-myo-inositol 4,5-bisphosphate. Phosphatidylinositol-3,4,5-trisphosphate + H2O <=> 1-Phosphatidyl-D-myo-inositol 4,5-bisphosphate + Orthophosphate (R04513, EC 3.1.3.67). Catalysed by phosphatidylinositol-3,4,5-trisphosphate 3-phosphatase and dual-specificity protein phosphatase PTEN: 103661921.
  Phosphatidylinositol-3,4,5-trisphosphate <=> 1-Phosphatidyl-D-myo-inositol 4,5-bisphosphate. ATP + 1-Phosphatidyl-D-myo-inositol 4,5-bisphosphate <=> ADP + Phosphatidylinositol-3,4,5-trisphosphate (R04545, EC 2.7.1.153). Catalysed by phosphatidylinositol-4,5-bisphosphate 3-kinase catalytic subunit alpha/beta/delta: PIK3CD (103666874), PIK3CA (103676125), PIK3CB (103678592); phosphatidylinositol-4,5-bisphosphate 3-kinase catalytic subunit gamma: PIK3CG (103674633).
  D-Galactosyl-N-acetyl-D-galactosaminyl-(N-acetylneuraminyl)-D-galactosyl-D-glucosylceramide <=> N-Acetyl-D-galactosaminyl-(N-acetylneuraminyl)-D-galactosyl-D-glucosylceramide. D-Galactosyl-N-acetyl-D-galactosaminyl-(N-acetylneuraminyl)-D-galactosyl-D-glucosylceramide + H2O <=> N-Acetyl-D-galactosaminyl-(N-acetylneuraminyl)-D-galactosyl-D-glucosylceramide + D-Galactose (R04633, EC 3.2.1.23). Catalysed by beta-galactosidase: GLB1.
  N-Acetyl-D-galactosaminyl-(N-acetylneuraminyl)-D-galactosyl-D-glucosylceramide <=> GM3. N-Acetyl-D-galactosaminyl-(N-acetylneuraminyl)-D-galactosyl-D-glucosylceramide + H2O <=> GM3 + N-Acetyl-D-galactosamine (R04586, EC 3.2.1.52). Catalysed by hexosaminidase: HEXB, HEXA.
  GM3 <=> Lactosylceramide. Lactosylceramide + N-Acetylneuraminate <=> GM3 + H2O (R03491, EC 3.2.1.18). Catalysed by sialidase-1: NEU1; sialidase-2/3/4: NEU4, NEU2, NEU3.
  17alpha,21-Dihydroxy-5beta-pregnane-3,11,20-trione <=> Cortisone. 17alpha,21-Dihydroxy-5beta-pregnane-3,11,20-trione + NADP+ <=> Cortisone + NADPH + H+ (R02893, EC 1.3.1.3). Catalysed by 3-oxo-5-beta-steroid 4-dehydrogenase: AKR1D1.
  Dihydrocortisol <=> Cortisol. Dihydrocortisol + NADP+ <=> Cortisol + NADPH + H+ (R02841, EC 1.3.1.3). Catalysed by 3-oxo-5-beta-steroid 4-dehydrogenase: AKR1D1.
  21-Deoxycortisol <=> 11beta-Hydroxyprogesterone. 21-Deoxycortisol + [Oxidized NADPH---hemoprotein reductase] + H2O <=> 11beta-Hydroxyprogesterone + [Reduced NADPH---hemoprotein reductase] + Oxygen (R04852, EC 1.14.14.19). Catalysed by steroid 17alpha-monooxygenase / 17alpha-hydroxyprogesterone deacetylase: 103681600.
  5-Hydroxyindoleacetaldehyde <=> 5-Hydroxyindoleacetate. 5-Hydroxyindoleacetaldehyde + NAD+ + H2O <=> 5-Hydroxyindoleacetate + H+ + NADH (R04903, EC 1.2.1.3). Catalysed by aldehyde dehydrogenase (NAD+): ALDH16A1, ALDH3A2, ALDH2, ALDH1B1; aldehyde dehydrogenase family 9 member A1: ALDH9A1; aldehyde dehydrogenase family 7 member A1: ALDH7A1.
  5-Hydroxyindoleacetaldehyde <=> 5-Hydroxyindoleacetate. 5-Hydroxyindoleacetaldehyde + Oxygen + H2O <=> 5-Hydroxyindoleacetate + Hydrogen peroxide (R04904, EC 1.2.3.1). Catalysed by aldehyde oxidase: 103659730, 103659731, 103659946.
  5-Hydroxykynurenamine <=> 4,6-Dihydroxyquinoline. 5-Hydroxykynurenamine + H2O + Oxygen <=> 4,6-Dihydroxyquinoline + Ammonia + Hydrogen peroxide + H2O (R04908, EC 1.4.3.4). Catalysed by monoamine oxidase: MAOB, 103679200.
  5-Hydroxykynurenamine <=> 5-Hydroxykynurenine. 5-Hydroxykynurenamine + CO2 <=> 5-Hydroxykynurenine (R04909, EC 4.1.1.28). Catalysed by aromatic-L-amino-acid/L-tryptophan decarboxylase: DDC.
  Se-Methyl-L-selenocysteine <=> Methaneselenol. Se-Methyl-L-selenocysteine + H2O <=> Pyruvate + Ammonia + Methaneselenol (R09366, EC 4.4.1.1, 4.4.1.13). Catalysed by kynurenine---oxoglutarate transaminase / cysteine-S-conjugate beta-lyase / glutamine---phenylpyruvate transaminase: KYAT3, KYAT1; cystathionine gamma-lyase: CTH.
  L-Selenocystathionine <=> Selenohomocysteine. L-Selenocystathionine + H2O <=> Selenohomocysteine + Ammonia + Pyruvate (R04941, EC 4.4.1.13). Catalysed by kynurenine---oxoglutarate transaminase / cysteine-S-conjugate beta-lyase / glutamine---phenylpyruvate transaminase: KYAT3, KYAT1.
  Selenohomocysteine <=> L-Selenomethionine. Selenohomocysteine + 5-Methyltetrahydropteroyltri-L-glutamate <=> L-Selenomethionine + Tetrahydropteroyltri-L-glutamate (R09365, EC 2.1.1.13). Catalysed by 5-methyltetrahydrofolate--homocysteine methyltransferase: MTR.
  L-Selenomethionine <=> Methaneselenol. L-Selenomethionine + H2O <=> Methaneselenol + Ammonia + 2-Oxobutanoate (R04770, EC 4.4.1.1). Catalysed by cystathionine gamma-lyase: CTH.
  L-Selenomethionine <=> Selenomethionyl-tRNA(Met). ATP + L-Selenomethionine + tRNA(Met) <=> AMP + Diphosphate + Selenomethionyl-tRNA(Met) (R04773, EC 6.1.1.10). Catalysed by methionyl-tRNA synthetase: MARS1 (103656610), MARS2 (103659940).
  D-Urobilinogen <=> Bilirubin beta-diglucuronide. Bilirubin beta-diglucuronide + 2 H2O + 3 Reduced acceptor <=> D-Urobilinogen + 2 D-Glucuronate + 3 Acceptor (R04979, EC 3.2.1.31). Catalysed by beta-glucuronidase: GUSB.
  GA1 <=> GA2. GA1 + H2O <=> GA2 + D-Galactose (R05112, EC 3.2.1.23). Catalysed by beta-galactosidase: GLB1.
  GA2 <=> Lactosylceramide. GA2 + H2O <=> Lactosylceramide + N-Acetyl-D-galactosamine (R03492, EC 3.2.1.52). Catalysed by hexosaminidase: HEXB, HEXA.
  trans-3-Chloroacrylic acid <=> trans-3-Chloroallyl aldehyde. trans-3-Chloroallyl aldehyde + H2O <=> trans-3-Chloroacrylic acid + 2 H+ (R05237, EC 1.2.1.3). Catalysed by aldehyde dehydrogenase (NAD+): ALDH16A1, ALDH3A2, ALDH2, ALDH1B1.
  trans-3-Chloroallyl aldehyde <=> trans-3-Chloro-2-propene-1-ol. trans-3-Chloro-2-propene-1-ol + NAD+ <=> trans-3-Chloroallyl aldehyde + NADH + H+ (R05233, EC 1.1.1.1). Catalysed by S-(hydroxymethyl)glutathione dehydrogenase / alcohol dehydrogenase: ADH5.
  cis-3-Chloroacrylic acid <=> cis-3-Chloroallyl aldehyde. cis-3-Chloroallyl aldehyde + H2O <=> cis-3-Chloroacrylic acid + 2 H+ (R05238, EC 1.2.1.3). Catalysed by aldehyde dehydrogenase (NAD+): ALDH16A1, ALDH3A2, ALDH2, ALDH1B1.
  cis-3-Chloroallyl aldehyde <=> cis-3-Chloro-2-propene-1-ol. cis-3-Chloro-2-propene-1-ol + NAD+ <=> cis-3-Chloroallyl aldehyde + NADH + H+ (R05234, EC 1.1.1.1). Catalysed by S-(hydroxymethyl)glutathione dehydrogenase / alcohol dehydrogenase: ADH5.
  Chloroacetic acid <=> Chloroacetaldehyde. Chloroacetaldehyde + NAD+ + H2O <=> Chloroacetic acid + NADH + H+ (R05286, EC 1.2.1.3). Catalysed by aldehyde dehydrogenase (NAD+): ALDH16A1, ALDH3A2, ALDH2, ALDH1B1.
  cis-2-Chloro-4-carboxymethylenebut-2-en-1,4-olide <=> 2-Chloromaleylacetate. cis-2-Chloro-4-carboxymethylenebut-2-en-1,4-olide + H2O <=> 2-Chloromaleylacetate (R05511, EC 3.1.1.45). Catalysed by carboxymethylenebutenolidase: CMBL.
  Reduced riboflavin <=> Riboflavin. Reduced riboflavin + NADP+ <=> Riboflavin + NADPH + H+ (R05707, EC 1.5.1.30). Catalysed by biliverdin reductase / flavin reductase: BLVRB.
  1-Phosphatidyl-1D-myo-inositol 3,5-bisphosphate <=> 1-Phosphatidyl-1D-myo-inositol 3-phosphate. ATP + 1-Phosphatidyl-1D-myo-inositol 3-phosphate <=> ADP + 1-Phosphatidyl-1D-myo-inositol 3,5-bisphosphate (R05802, EC 2.7.1.150). Catalysed by 1-phosphatidylinositol-3-phosphate 5-kinase: PIKFYVE (103659810).
  Sialyl-Tn antigen <=> Tn antigen. CMP-N-acetylneuraminate + Tn antigen <=> CMP + Sialyl-Tn antigen (R05911, EC 2.4.3.3). Catalysed by alpha-N-acetylgalactosaminide alpha-2,6-sialyltransferase (sialyltransferase 7A): ST6GALNAC1.
  GT1aalpha <=> GD1a. CMP-N-acetylneuraminate + GD1a <=> CMP + GT1aalpha (R05945). Catalysed by N-acetylgalactosaminide alpha-2,6-sialyltransferase (sialyltransferase 7F): ST6GALNAC6 (103670296).
  GQ1balpha <=> GT1b. CMP-N-acetylneuraminate + GT1b <=> CMP + GQ1balpha (R05951). Catalysed by N-acetylgalactosaminide alpha-2,6-sialyltransferase (sialyltransferase 7F): ST6GALNAC6.
  GD1a <=> GM1b. CMP-N-acetylneuraminate + GM1b <=> CMP + GD1a (R05959, EC 2.4.3.7). Catalysed by N-acetylgalactosaminide alpha-2,6-sialyltransferase (sialyltransferase 7C): ST6GALNAC3; N-acetylgalactosaminide alpha-2,6-sialyltransferase (sialyltransferase 7D): ST6GALNAC4; N-acetylgalactosaminide alpha-2,6-sialyltransferase (sialyltransferase 7E): 103663124; N-acetylgalactosaminide alpha-2,6-sialyltransferase (sialyltransferase 7F): ST6GALNAC6.
  Forssman antigen <=> Globoside. UDP-N-acetyl-D-galactosamine + Globoside <=> UDP + Forssman antigen (R05965, EC 2.4.1.88). Catalysed by globoside alpha-N-acetylgalactosaminyltransferase: GBGT1.
  Forssman antigen <=> Globoside. H2O + Forssman antigen <=> N-Acetyl-D-galactosamine + Globoside (R05966, EC 3.2.1.49). Catalysed by alpha-N-acetylgalactosaminidase: NAGA (103674070).
  Globo-H <=> Galactosylgloboside. GDP-L-fucose + Galactosylgloboside <=> GDP + Globo-H (R05968, EC 2.4.1.69). Catalysed by galactoside 2-L-fucosyltransferase 1/2: FUT1, 103657240, 103657242.
  Sialyl-3-paragloboside <=> IV3NeuAc,III3Fuc-nLc4Cer. GDP-L-fucose + Sialyl-3-paragloboside <=> GDP + IV3NeuAc,III3Fuc-nLc4Cer (R06075, EC 2.4.1.-). Catalysed by galactoside alpha-1,3-fucosyltransferase 4: FUT4; galactoside alpha-1,3-fucosyltransferase 7: 103675249, FUT7 (103675303).
  Type IA glycolipid <=> IV2Fuc-Lc4Cer. UDP-N-acetyl-D-galactosamine + IV2Fuc-Lc4Cer <=> UDP + Type IA glycolipid (R06167, EC 2.4.1.40). Catalysed by histo-blood group ABO system transferase: 103670246, 103673989, 103679933.
  L-Allothreonine <=> Glycine. L-Allothreonine <=> Glycine + Acetaldehyde (R06171, EC 4.1.2.48). Catalysed by threonine aldolase: 103665966.
  Type II A antigen <=> IV2Fuc-nLc4Cer. UDP-N-acetyl-D-galactosamine + IV2Fuc-nLc4Cer <=> UDP + Type II A antigen (R06187, EC 2.4.1.40). Catalysed by histo-blood group ABO system transferase: 103670246, 103673989, 103679933.
  Gal-TypeIIA glycolipid <=> Type IIIH glycolipid. GDP-L-fucose + Gal-TypeIIA glycolipid <=> GDP + Type IIIH glycolipid (R06031, EC 2.4.1.69). Catalysed by galactoside 2-L-fucosyltransferase 1/2: FUT1, 103657240, 103657242.
  Type IIIH glycolipid <=> Type IIIA glycolipid. UDP-N-acetyl-D-galactosamine + Type IIIH glycolipid <=> UDP + Type IIIA glycolipid (R06197, EC 2.4.1.40). Catalysed by histo-blood group ABO system transferase: 103670246, 103673989, 103679933.
  20-HETE <=> Arachidonate. Arachidonate + [Reduced NADPH---hemoprotein reductase] + Oxygen <=> 20-HETE + [Oxidized NADPH---hemoprotein reductase] + H2O (R07041, EC 1.14.14.80). Catalysed by long-chain fatty acid omega-monooxygenase: 103661830; long-chain fatty acid omega-monooxygenase: 103670742.
  11H-14,15-EETA <=> 15(S)-HPETE. 15(S)-HPETE <=> 11H-14,15-EETA (R07043, EC 1.14.14.1). Catalysed by cytochrome P450 family 2 subfamily C: 103659697, 103670756; cytochrome P450 family 2 subfamily J: 103663082.
  15(S)-HPETE <=> Arachidonate. Arachidonate + Oxygen <=> 15(S)-HPETE (R01593, EC 1.13.11.33). Catalysed by arachidonate 15-lipoxygenase: ALOX15; arachidonate 15-lipoxygenase (second type) / 8-lipoxygenase (S-type): ALOX15B.
  15(S)-HPETE <=> (15S)-15-Hydroxy-5,8,11-cis-13-trans-eicosatetraenoate. 2 Glutathione + 15(S)-HPETE <=> Glutathione disulfide + (15S)-15-Hydroxy-5,8,11-cis-13-trans-eicosatetraenoate + H2O (R07035, EC 1.11.1.12). Catalysed by phospholipid-hydroperoxide glutathione peroxidase: GPX4.
  15(S)-HPETE <=> 15H-11,12-EETA (R07042, EC 1.14.14.1). Catalysed by cytochrome P450 family 2 subfamily C: 103659697, 103670756; cytochrome P450 family 2 subfamily J: 103663082.
  15H-11,12-EETA <=> 11,12,15-THETA. 15H-11,12-EETA + H2O <=> 11,12,15-THETA (R07044, EC 1.14.14.1). Catalysed by cytochrome P450 family 2 subfamily J: 103663082.
  11H-14,15-EETA <=> 11,14,15-THETA. 11H-14,15-EETA + H2O <=> 11,14,15-THETA (R07045, EC 1.14.14.1). Catalysed by cytochrome P450 family 2 subfamily J: 103663082.
  19(S)-HETE <=> Arachidonate. Arachidonate + [Reduced NADPH---hemoprotein reductase] + Oxygen <=> 19(S)-HETE + [Oxidized NADPH---hemoprotein reductase] + H2O (R07046, EC 1.14.14.1, 1.14.14.80, 1.14.14.-). Catalysed by cytochrome P450 family 2 subfamily E1: 103658635; cytochrome P450 family 2 subfamily J: 103663082; long-chain fatty acid omega-monooxygenase: 103661830; long-chain fatty acid omega-monooxygenase: 103670742.
  9(10)-EpOME <=> Linoleate. Linoleate + Oxygen + NADPH + H+ <=> 9(10)-EpOME + NADP+ + H2O (R07055, EC 1.14.14.1, 1.14.14.-). Catalysed by cytochrome P450 family 1 subfamily A2: 103678991; cytochrome P450 family 2 subfamily C: 103659697, 103670756; cytochrome P450 family 2 subfamily E1: 103658635; cytochrome P450 family 2 subfamily J: 103663082; cytochrome P450 family 3 subfamily A: 103669994, 103669998, 103669999.
  12(13)-EpOME <=> Linoleate. Linoleate + Oxygen + NADPH + H+ <=> 12(13)-EpOME + NADP+ + H2O (R07056, EC 1.14.14.1, 1.14.14.-). Catalysed by cytochrome P450 family 1 subfamily A2: 103678991; cytochrome P450 family 2 subfamily C: 103659697, 103670756; cytochrome P450 family 2 subfamily E1: 103658635; cytochrome P450 family 2 subfamily J: 103663082; cytochrome P450 family 3 subfamily A: 103669994, 103669998, 103669999.
  1-(1-Alkenyl)-sn-glycero-3-phosphoethanolamine <=> O-1-Alk-1-enyl-2-acyl-sn-glycero-3-phosphoethanolamine. O-1-Alk-1-enyl-2-acyl-sn-glycero-3-phosphoethanolamine + H2O <=> 1-(1-Alkenyl)-sn-glycero-3-phosphoethanolamine + Carboxylate (R07379, EC 3.1.1.4). Catalysed by secretory phospholipase A2: PLA2G12A, PLA2G2D, PLA2G5, 103666596, PLA2G2C, PLA2G2F, PLA2G12B, 103668617, PLA2G1B, PLA2G3; phospholipase B1, membrane-associated: PLB1; cytosolic phospholipase A2: PLA2G4A, PLA2G4E, PLA2G4F, PLA2G4D; calcium-independent phospholipase A2: PLA2G6; HRAS-like suppressor 3: 103679410, PLAAT3.
  1-(1-Alkenyl)-sn-glycero-3-phosphoethanolamine <=> 1-(1-Alkenyl)-sn-glycerol. 1-(1-Alkenyl)-sn-glycero-3-phosphoethanolamine + H2O <=> 1-(1-Alkenyl)-sn-glycerol + Ethanolamine phosphate (R07380, EC 3.1.4.-). Catalysed by ectonucleotide pyrophosphatase/phosphodiesterase family member 6: ENPP6 (103680997).
  1-(1-Alkenyl)-sn-glycero-3-phosphoethanolamine <=> 1-(1-Alkenyl)-sn-glycero-3-phosphate. 1-(1-Alkenyl)-sn-glycero-3-phosphoethanolamine + H2O <=> 1-(1-Alkenyl)-sn-glycero-3-phosphate + Ethanolamine (R07388, EC 3.1.4.39). Catalysed by ectonucleotide pyrophosphatase/phosphodiesterase family member 2: ENPP2 (103661594); lysophospholipase D: GDPD3 (103657828), GDPD1 (103667340).
  (R)-Lipoate <=> Lipoyl-AMP. ATP + (R)-Lipoate <=> Diphosphate + Lipoyl-AMP (R07770, EC 6.3.1.20). Catalysed by medium-chain acyl-CoA ligase / lipoate-activating enzyme: ACSM1.
  4-Fluoromuconolactone <=> 2-Maleylacetate. 4-Fluoromuconolactone + H2O <=> 2-Maleylacetate + Hydrofluoric acid (R08121, EC 3.1.1.45). Catalysed by carboxymethylenebutenolidase: CMBL.
  9-cis-Retinol <=> 9-cis-Retinal. 9-cis-Retinol + NAD+ <=> 9-cis-Retinal + NADH + H+ (R08382, EC 1.1.1.315). Catalysed by 11-cis-retinol dehydrogenase / 3alpha-hydroxysteroid dehydrogenase: RDH5.
  9-cis-Retinal <=> 9-cis-Retinoic acid. 9-cis-Retinal + Oxygen + H2O <=> 9-cis-Retinoic acid + Hydrogen peroxide (R08384, EC 1.2.3.1). Catalysed by aldehyde oxidase: 103659730, 103659731, 103659946.
  9-cis-Retinal <=> 9-cis-Retinoic acid. 9-cis-Retinal + NAD+ + H2O <=> 9-cis-Retinoic acid + NADH + H+ (R08385, EC 1.2.1.36). Catalysed by retinal dehydrogenase: ALDH1A3, 103663346, 103663347, ALDH1A2.
  9-cis-Retinol <=> 9-cis-Retinal. 9-cis-Retinol + NADP+ <=> 9-cis-Retinal + NADPH + H+ (R08383, EC 1.1.1.-). Catalysed by dehydrogenase/reductase SDR family member 4: 103679316; retinol dehydrogenase 11: RDH11; retinol dehydrogenase 12: RDH12.
  5alpha-Pregnane-3,20-dione <=> Allopregnanolone. 5alpha-Pregnane-3,20-dione + NADPH + H+ <=> Allopregnanolone + NADP+ (R08957, EC 1.1.1.213). Catalysed by aldo-keto reductase family 1 member C3: 103676234.
  Allopregnanolone <=> 5alpha-Pregnane-3alpha,17alpha-diol-20-one. Allopregnanolone + [Reduced NADPH---hemoprotein reductase] + Oxygen <=> 5alpha-Pregnane-3alpha,17alpha-diol-20-one + [Oxidized NADPH---hemoprotein reductase] + H2O (R13213, EC 1.14.14.19). Catalysed by steroid 17alpha-monooxygenase / 17alpha-hydroxyprogesterone deacetylase: 103681600.
  5alpha-Pregnan-20alpha-ol-3-one <=> 5alpha-Pregnane-3alpha,20alpha-diol. 5alpha-Pregnan-20alpha-ol-3-one + NADPH + H+ <=> 5alpha-Pregnane-3alpha,20alpha-diol + NADP+ (R08960, EC 1.1.1.213). Catalysed by aldo-keto reductase family 1 member C3: 103676234.
  N-Acetyl-D-galactosamine <=> N-Acetyl-alpha-D-galactosamine 1-phosphate. N-Acetyl-D-galactosamine + ATP <=> N-Acetyl-alpha-D-galactosamine 1-phosphate + ADP (R08967, EC 2.7.1.157). Catalysed by N-acetylgalactosamine kinase: GALK2 (103676726).
